# Cardiolipin Biosynthesis CL(i-12:0/i-13:0/i-18:0/a-15:0)[rac] (SMP0495894)

Organism: Mus musculus
Category: Metabolite Pathway / Metabolic

## Reactions among these elements
1. Dihydroxyacetone phosphate + NADH => Glycerol 3-phosphate + NAD; enzyme: Glycerol-3-phosphate dehydrogenase [NAD(+)], cytoplasmic (Gpd1)
2. Isododecanoyl-CoA + Glycerol 3-phosphate => Coenzyme A + LysoPA(i-12:0/0:0); enzyme: Glycerol-3-phosphate acyltransferase
3. LysoPA(i-12:0/0:0) + Isotridecanoyl-CoA => PA(i-12:0/i-13:0) + Coenzyme A; enzyme: 1-Acyl-sn-glycerol-3-phosphate acyltransferase epsilon
4. Cytidine triphosphate + PA(i-12:0/i-13:0) => Pyrophosphate + CDP-DG(i-12:0/i-13:0); enzyme: Phosphatidate cytidylyltransferase 2
5. CDP-DG(i-12:0/i-13:0) + Glycerol 3-phosphate => PGP(i-12:0/i-13:0) + Cytidine monophosphate; enzyme: CDP-diacylglycerol--glycerol-3-phosphate 3-phosphatidyltransferase, mitochondrial

## Proteins
Glycerol-3-phosphate dehydrogenase [NAD(+)], cytoplasmic (Gpd1, P13707); Glycerol-3-phosphate dehydrogenase [NAD(+)], cytoplasmic (Gpd1, Q5DTS5); 1-Acyl-sn-glycerol-3-phosphate acyltransferase epsilon (Agpat5, Q9D1E8); 1-acyl-sn-glycerol-3-phosphate acyltransferase epsilon (Agpat5, Q8CGN6); Phosphatidate cytidylyltransferase 2 (Cds2, Q99L43); Phosphatidate cytidylyltransferase 2 (Cds2, Q6NSU1); CDP-diacylglycerol--glycerol-3-phosphate 3-phosphatidyltransferase, mitochondrial (Pgs1, Q8BHF7); CDP-diacylglycerol--glycerol-3-phosphate 3-phosphatidyltransferase, mitochondrial (Pgs1, Q8R4R7); Phosphatidylglycerophosphatase and protein-tyrosine phosphatase 1 (Ptpmt1, Q66GT5); Phosphatidylglycerophosphatase and protein-tyrosine phosphatase 1 (Ptpmt1, Q9D622); Glycerol-3-phosphate acyltransferase; Cardiolipin synthase

## Genes in the diagram
Gpam, Crls1

## Metabolites
CDP-DG(i-12:0/i-13:0); CDP-DG(i-18:0/a-15:0); Coenzyme A; Cytidine monophosphate; Cytidine triphosphate; Dihydroxyacetone phosphate; Glycerol 3-phosphate; Hydrogen Ion; Isododecanoyl-CoA; Isotridecanoyl-CoA; LysoPA(i-12:0/0:0); NAD; NADH; PA(i-12:0/i-13:0); PG(16:0/16:0); PGP(i-12:0/i-13:0); Phosphate; Pyrophosphate; Water

## Summary
Cardiolipin (CL) is an important component of the inner mitochondrial membrane where it constitutes about 20% of the total lipid composition. It is essential for the optimal function of numerous enzymes that are involved in mitochondrial energy metabolism (Wikipedia). Cardiolipin biosynthesis occurs mainly in the mitochondria, but there also exists an alternative synthesis route for CDP-diacylglycerol that takes place in the endoplasmic reticulum. This second route may supplement this pathway. All membrane-localized enzymes are coloured dark green in the image. First, dihydroxyacetone phosphate (or glycerone phosphate) from glycolysis is used by the cytosolic enzyme glycerol-3-phosphate dehydrogenase [NAD(+)] to synthesize sn-glycerol 3-phosphate. Second, the mitochondrial outer membrane enzyme glycerol-3-phosphate acyltransferase esterifies an acyl-group to the sn-1 position of sn-glycerol 3-phosphate to form 1-acyl-sn-glycerol 3-phosphate (lysophosphatidic acid or LPA). Third, the enzyme 1-acyl-sn-glycerol-3-phosphate acyltransferase converts LPA into phosphatidic acid (PA or 1,2-diacyl-sn-glycerol 3-phosphate) by esterifying an acyl-group to the sn-2 position of the glycerol backbone. PA is then transferred to the inner mitochondrial membrane to continue cardiolipin synthesis. Fourth, magnesium-dependent phosphatidate cytidylyltransferase catalyzes the conversion of PA into CDP-diacylglycerol. Fifth, CDP-diacylglycerol--glycerol-3-phosphate 3-phosphatidyltransferase synthesizes phosphatidylglycerophosphate (PGP). Sixth, phosphatidylglycerophosphatase and protein-tyrosine phosphatase dephosphorylates PGP to form phosphatidylglycerol (PG). Last, cardiolipin synthase catalyzes the synthesis of cardiolipin by transferring a phosphatidyl group from a second CDP-diacylglycerol to PG. It requires a divalent metal cation cofactor.

## References
PMID 3027100, PMID 3755721, PMID 3015943, PMID 1721057, PMID 16682971, PMID 16141072